output_orthofinder_from_sf301 (PaulineGHG/aucomana): formaldehyde assimilation I (serine pathway)
Organism: an organism or community that the file does not name
5 reactions and 6 genes.

- 2-phospho-D-glycerate <-> H2O + phosphoenolpyruvate in the cytosol. enolase, encoded by EcHS_A2923.
- phosphoenolpyruvate + hydrogencarbonate -> phosphate + oxaloacetate in the cytosol. phosphoenolpyruvate carboxylase, encoded by EcHS_A4190.
- (S)-malate + NAD+ <-> oxaloacetate + NADH + H+ in the cytosol. malate dehydrogenase, encoded by (EcHS_A3425) or (EcHS_A1564).
- L-serine + a tetrahydrofolate <-> a 5,10-methylenetetrahydrofolate + glycine + H2O in the cytosol. serine hydroxymethyltransferase, encoded by EcHS_A2704.
- 2-phospho-D-glycerate <-> 3-phospho-D-glycerate in the cytosol. phosphoglyceromutase 1, encoded by EcHS_A0809.

Genes: EcHS_A2923, EcHS_A2704, EcHS_A3425, EcHS_A1564, EcHS_A4190, EcHS_A0809